One subsystem of Cherry (AsaLap/PlantGEMs), a genome-scale metabolic model of an organism or community that the file does not name: 6 reactions and 70 genes.

1. CYP98A8 (cytochrome P450, family 98, subfamily A, polypeptide 8); oxygen binding, EC 1.14.13.-
   p-Coumaroyl-CoA → Caffeoyl-CoA  (cytosol)
   Genes: mRNA:PAV01_REGINAg0082571 or mRNA:PAV01_REGINAg0082491 or mRNA:PAV01_REGINAg0082561 or mRNA:PAV01_REGINAg0082571 or mRNA:PAV01_REGINAg0082491 or mRNA:PAV01_REGINAg0082561 or mRNA:PAV01_REGINAg0082571 or mRNA:PAV01_REGINAg0082561 or mRNA:PAV01_REGINAg0082491 or mRNA:PAV01_REGINAg0082511 or mRNA:PAV05_REGINAg0255161

2. ALDH2C4 (REDUCED EPIDERMAL FLUORESCENCE1); 3-chloroallyl aldehyde dehydrogenase/ aldehyde dehydrogenase (NAD)  [SP:sp:AL2C4_ARATH]
   Sinapoyl aldehyde + NAD+ + H2O_c → Sinapate + NADH + H+_c  (cytosol)
   Genes: mRNA:PAV07_REGINAg0353961 or mRNA:PAV01_REGINAg0039491 or mRNA:PAV05_REGINAg0253161

3. CAD4 (CINNAMYL ALCOHOL DEHYDROGENASE 4); cinnamyl-alcohol dehydrogenase, EC 1.1.1.195
   4-Hydroxycinnamyl aldehyde + NADPH + H+_c → 4-Coumaryl alcohol_c + NADP+  (cytosol)
   Genes: mRNA:PAV08_REGINAg0383491 or mRNA:PAV08_REGINAg0383471 or mRNA:PAV06_REGINAg0297281 or mRNA:PAV06_REGINAg0316041 or mRNA:PAV06_REGINAg0316091 or mRNA:PAV06_REGINAg0316121 or mRNA:PAV06_REGINAg0316101 or mRNA:PAV08_REGINAg0383491 or mRNA:PAV08_REGINAg0383471 or mRNA:PAV06_REGINAg0297281 or mRNA:PAV06_REGINAg0287291 or mRNA:PAV06_REGINAg0316041 or mRNA:PAV06_REGINAg0315811 or mRNA:PAV06_REGINAg0316121 or mRNA:PAV06_REGINAg0316091 or mRNA:PAV06_REGINAg0316101

4. ALDH2C4 (REDUCED EPIDERMAL FLUORESCENCE1); 3-chloroallyl aldehyde dehydrogenase/ aldehyde dehydrogenase (NAD)  [SP:sp:AL2C4_ARATH]
   Sinapoyl aldehyde + NADP+ + H2O_c → Sinapate + NADPH + H+_c  (cytosol)
   Genes: mRNA:PAV07_REGINAg0353961 or mRNA:PAV01_REGINAg0039491 or mRNA:PAV05_REGINAg0253161

5. RCI3 (RARE COLD INDUCIBLE GENE 3); peroxidase, EC 1.11.1.7
   5-Hydroxyconiferyl alcohol → 5-Hydroxy-guaiacyl lignin  (cytosol)
   Genes: mRNA:PAV03_REGINAg0171231 or mRNA:PAV08_REGINAg0400391 or mRNA:PAV03_REGINAg0171221 or mRNA:PAV04_REGINAg0187261 or mRNA:PAV01_REGINAg0050701 or mRNA:PAV06_REGINAg0268221 or mRNA:PAV06_REGINAg0305611 or mRNA:PAV06_REGINAg0268281 or mRNA:PAV01_REGINAg0050701 or mRNA:PAV06_REGINAg0268221 or mRNA:PAV03_REGINAg0155471 or mRNA:PAV06_REGINAg0305611 or mRNA:PAV02_REGINAg0128991 or mRNA:PAV06_REGINAg0268281 or mRNA:PAV07_REGINAg0344631 or mRNA:000734F_QUIVER_OBJg0472511 or mRNA:PAV05_REGINAg0253481 or mRNA:PAV01_REGINAg0040341 or mRNA:PAV05_REGINAg0253491 or mRNA:PAV04_REGINAg0200391 or mRNA:PAV07_REGINAg0321431 or mRNA:PAV01_REGINAg0055221 or mRNA:PAV07_REGINAg0344631 or mRNA:PAV05_REGINAg0230111 or mRNA:PAV02_REGINAg0128991 or mRNA:PAV06_REGINAg0268221 or mRNA:PAV06_REGINAg0305611 or mRNA:PAV06_REGINAg0263891 or mRNA:PAV03_REGINAg0155471 or mRNA:PAV06_REGINAg0268281 or mRNA:PAV06_REGINAg0268241 or mRNA:PAV07_REGINAg0332471 or mRNA:PAV01_REGINAg0015321 or mRNA:PAV06_REGINAg0263901 or mRNA:PAV06_REGINAg0268261 or mRNA:PAV07_REGINAg0341431 or mRNA:PAV08_REGINAg0380521 or mRNA:PAV07_REGINAg0332471 or mRNA:PAV06_REGINAg0263891 or mRNA:PAV01_REGINAg0045821 or mRNA:PAV07_REGINAg0344631 or mRNA:PAV01_REGINAg0055221 or mRNA:PAV02_REGINAg0128991 or mRNA:PAV05_REGINAg0230111 or mRNA:PAV06_REGINAg0263891 or mRNA:PAV07_REGINAg0332471 or mRNA:PAV06_REGINAg0305611 or mRNA:PAV06_REGINAg0268221 or mRNA:PAV01_REGINAg0015321 or mRNA:PAV01_REGINAg0050701 or mRNA:PAV06_REGINAg0268281 or mRNA:PAV06_REGINAg0268261 or mRNA:PAV07_REGINAg0344631 or mRNA:PAV01_REGINAg0055221 or mRNA:PAV02_REGINAg0128991 or mRNA:PAV05_REGINAg0230111 or mRNA:PAV06_REGINAg0263891 or mRNA:PAV06_REGINAg0305611 or mRNA:PAV07_REGINAg0332471 or mRNA:PAV06_REGINAg0268221 or mRNA:PAV01_REGINAg0015321 or mRNA:PAV06_REGINAg0268281 or mRNA:PAV01_REGINAg0050701 or mRNA:PAV06_REGINAg0268261 or mRNA:PAV01_REGINAg0010571 or mRNA:PAV06_REGINAg0296221 or mRNA:PAV01_REGINAg0066231 or mRNA:PAV06_REGINAg0293331 or mRNA:PAV06_REGINAg0293291 or mRNA:PAV06_REGINAg0293321 or mRNA:PAV04_REGINAg0191701 or mRNA:000661F_QUIVER_OBJg0468611 or mRNA:PAV06_REGINAg0298551 or mRNA:PAV04_REGINAg0186651 or mRNA:PAV06_REGINAg0263851 or mRNA:PAV06_REGINAg0263871 or mRNA:PAV07_REGINAg0332471 or mRNA:PAV06_REGINAg0263881 or mRNA:PAV06_REGINAg0263891 or mRNA:PAV06_REGINAg0263871 or mRNA:PAV07_REGINAg0332471 or mRNA:PAV06_REGINAg0263851 or mRNA:PAV06_REGINAg0263881 or mRNA:PAV06_REGINAg0263891 or mRNA:PAV01_REGINAg0019891 or mRNA:PAV08_REGINAg0400391 or mRNA:PAV07_REGINAg0355521 or mRNA:PAV01_REGINAg0079091 or mRNA:PAV04_REGINAg0226231 or mRNA:PAV04_REGINAg0187261 or mRNA:PAV03_REGINAg0171221 or mRNA:PAV03_REGINAg0171231 or mRNA:PAV08_REGINAg0400391 or mRNA:PAV07_REGINAg0321431 or mRNA:PAV03_REGINAg0171231 or mRNA:PAV08_REGINAg0400391 or mRNA:PAV04_REGINAg0187261 or mRNA:PAV03_REGINAg0171221 or mRNA:PAV05_REGINAg0253481 or mRNA:000734F_QUIVER_OBJg0472511 or mRNA:PAV01_REGINAg0040341 or mRNA:PAV05_REGINAg0253491 or mRNA:PAV06_REGINAg0263851 or mRNA:PAV06_REGINAg0263871 or mRNA:PAV07_REGINAg0332471 or mRNA:PAV02_REGINAg0128991 or mRNA:PAV06_REGINAg0263851 or mRNA:PAV06_REGINAg0263871 or mRNA:PAV07_REGINAg0332471 or mRNA:PAV06_REGINAg0263891 or mRNA:PAV02_REGINAg0128991 or mRNA:PAV06_REGINAg0296221 or mRNA:PAV01_REGINAg0010571 or mRNA:PAV01_REGINAg0066231 or mRNA:PAV06_REGINAg0263871 or mRNA:PAV06_REGINAg0263851 or mRNA:PAV07_REGINAg0332471 or mRNA:PAV07_REGINAg0344631 or mRNA:PAV06_REGINAg0263891 or mRNA:PAV02_REGINAg0128991 or mRNA:PAV06_REGINAg0263871 or mRNA:PAV06_REGINAg0263851 or mRNA:PAV07_REGINAg0332471 or mRNA:PAV02_REGINAg0128991 or mRNA:PAV03_REGINAg0171231 or mRNA:PAV04_REGINAg0187261 or mRNA:PAV03_REGINAg0171221 or mRNA:PAV08_REGINAg0400391 or mRNA:PAV01_REGINAg0015321 or mRNA:PAV02_REGINAg0128991 or mRNA:PAV05_REGINAg0253481 or mRNA:000734F_QUIVER_OBJg0472511 or mRNA:PAV01_REGINAg0040341 or mRNA:PAV05_REGINAg0253491 or mRNA:PAV04_REGINAg0186651 or mRNA:PAV06_REGINAg0298551 or mRNA:PAV07_REGINAg0321431 or mRNA:PAV01_REGINAg0010571 or mRNA:PAV06_REGINAg0296221 or mRNA:PAV01_REGINAg0066231 or mRNA:PAV01_REGINAg0058271 or mRNA:PAV04_REGINAg0211091 or mRNA:PAV07_REGINAg0344631 or mRNA:PAV01_REGINAg0055221 or mRNA:PAV02_REGINAg0128991 or mRNA:PAV05_REGINAg0230111 or mRNA:PAV06_REGINAg0305611 or mRNA:PAV06_REGINAg0263891 or mRNA:PAV06_REGINAg0268221 or mRNA:PAV06_REGINAg0268281 or mRNA:PAV07_REGINAg0332471 or mRNA:PAV01_REGINAg0015321 or mRNA:PAV06_REGINAg0268251 or mRNA:PAV06_REGINAg0296221 or mRNA:PAV01_REGINAg0010571 or mRNA:PAV01_REGINAg0066231 or mRNA:PAV06_REGINAg0296221 or mRNA:PAV01_REGINAg0010571 or mRNA:PAV06_REGINAg0268221 or mRNA:PAV03_REGINAg0155471 or mRNA:PAV06_REGINAg0305611 or mRNA:PAV01_REGINAg0050701 or mRNA:PAV02_REGINAg0128991 or mRNA:PAV06_REGINAg0268281 or mRNA:PAV06_REGINAg0305541 or mRNA:PAV06_REGINAg0268251 or mRNA:PAV06_REGINAg0268241 or mRNA:PAV06_REGINAg0268191 or mRNA:PAV06_REGINAg0268261 or mRNA:PAV06_REGINAg0268271 or mRNA:PAV06_REGINAg0263891 or mRNA:PAV07_REGINAg0332471 or mRNA:PAV07_REGINAg0344631 or mRNA:PAV07_REGINAg0332471 or mRNA:PAV06_REGINAg0263881 or mRNA:PAV06_REGINAg0263871 or mRNA:PAV06_REGINAg0263851 or mRNA:PAV06_REGINAg0263891 or mRNA:PAV02_REGINAg0128991 or mRNA:PAV06_REGINAg0263901 or mRNA:PAV06_REGINAg0268221 or mRNA:PAV01_REGINAg0055221 or mRNA:PAV06_REGINAg0305611 or mRNA:PAV07_REGINAg0344631 or mRNA:PAV06_REGINAg0268281 or mRNA:PAV07_REGINAg0332471 or mRNA:PAV06_REGINAg0263851 or mRNA:PAV06_REGINAg0263871 or mRNA:PAV06_REGINAg0263881 or mRNA:PAV06_REGINAg0263891 or mRNA:PAV06_REGINAg0263901 or mRNA:PAV06_REGINAg0296221 or mRNA:PAV01_REGINAg0010571 or mRNA:PAV01_REGINAg0066231 or mRNA:PAV04_REGINAg0187261 or mRNA:PAV03_REGINAg0171221 or mRNA:PAV03_REGINAg0171231 or mRNA:PAV07_REGINAg0321431 or mRNA:PAV06_REGINAg0263881 or mRNA:PAV07_REGINAg0332471 or mRNA:PAV06_REGINAg0263871 or mRNA:PAV06_REGINAg0263851 or mRNA:PAV06_REGINAg0263891 or mRNA:PAV06_REGINAg0263901 or mRNA:PAV07_REGINAg0332471 or mRNA:PAV06_REGINAg0263871 or mRNA:PAV06_REGINAg0263881 or mRNA:PAV06_REGINAg0263851 or mRNA:PAV07_REGINAg0344631 or mRNA:000734F_QUIVER_OBJg0472511 or mRNA:PAV05_REGINAg0253481 or mRNA:PAV01_REGINAg0040341 or mRNA:PAV07_REGINAg0346091 or mRNA:PAV02_REGINAg0132651 or mRNA:PAV05_REGINAg0253481 or mRNA:000734F_QUIVER_OBJg0472511 or mRNA:PAV01_REGINAg0040341 or mRNA:PAV05_REGINAg0253491 or mRNA:PAV02_REGINAg0132651 or mRNA:PAV07_REGINAg0346091 or mRNA:PAV06_REGINAg0268221 or mRNA:PAV03_REGINAg0155471 or mRNA:PAV02_REGINAg0128991 or mRNA:PAV06_REGINAg0268281 or mRNA:PAV06_REGINAg0305611 or mRNA:PAV01_REGINAg0050701 or mRNA:PAV06_REGINAg0268251 or mRNA:PAV06_REGINAg0268191 or mRNA:PAV06_REGINAg0268241 or mRNA:PAV06_REGINAg0268261 or mRNA:PAV06_REGINAg0305541 or mRNA:PAV06_REGINAg0263891 or mRNA:PAV01_REGINAg0055221 or mRNA:PAV07_REGINAg0344631 or mRNA:PAV06_REGINAg0268221 or mRNA:PAV03_REGINAg0155471 or mRNA:PAV06_REGINAg0268281 or mRNA:PAV02_REGINAg0128991 or mRNA:PAV01_REGINAg0050701 or mRNA:PAV06_REGINAg0305611 or mRNA:PAV06_REGINAg0268191 or mRNA:PAV06_REGINAg0268241 or mRNA:PAV06_REGINAg0268251 or mRNA:PAV06_REGINAg0268261 or mRNA:PAV06_REGINAg0305541 or mRNA:PAV06_REGINAg0263891 or mRNA:PAV01_REGINAg0079091 or mRNA:PAV04_REGINAg0226231 or mRNA:PAV07_REGINAg0355521 or mRNA:PAV01_REGINAg0079091 or mRNA:PAV04_REGINAg0226231 or mRNA:PAV07_REGINAg0355521 or mRNA:PAV01_REGINAg0079091 or mRNA:PAV04_REGINAg0226231 or mRNA:PAV07_REGINAg0355521 or mRNA:PAV07_REGINAg0344631 or mRNA:PAV01_REGINAg0055221 or mRNA:PAV05_REGINAg0230111 or mRNA:PAV02_REGINAg0128991 or mRNA:PAV06_REGINAg0263891 or mRNA:PAV06_REGINAg0305611 or mRNA:PAV07_REGINAg0332471 or mRNA:PAV06_REGINAg0263871 or mRNA:PAV01_REGINAg0015321 or mRNA:PAV06_REGINAg0268221 or mRNA:PAV06_REGINAg0268241 or mRNA:PAV06_REGINAg0296221 or mRNA:PAV01_REGINAg0010571 or mRNA:PAV01_REGINAg0066231

6. CYP98A8 (cytochrome P450, family 98, subfamily A, polypeptide 8); oxygen binding, EC 1.14.13.-
   4-Coumarate → 3,4-Dihydroxy-trans-cinnamate  (cytosol)
   Genes: mRNA:PAV01_REGINAg0082571 or mRNA:PAV01_REGINAg0082491 or mRNA:PAV01_REGINAg0082561 or mRNA:PAV01_REGINAg0082571 or mRNA:PAV01_REGINAg0082491 or mRNA:PAV01_REGINAg0082561 or mRNA:PAV01_REGINAg0082571 or mRNA:PAV01_REGINAg0082561 or mRNA:PAV01_REGINAg0082491 or mRNA:PAV01_REGINAg0082511 or mRNA:PAV05_REGINAg0255161

Genes: mRNA:PAV01_REGINAg0082571, mRNA:PAV01_REGINAg0082491, mRNA:PAV01_REGINAg0082561, mRNA:PAV01_REGINAg0082511, mRNA:PAV05_REGINAg0255161, mRNA:PAV08_REGINAg0383491, mRNA:PAV08_REGINAg0383471, mRNA:PAV06_REGINAg0297281, mRNA:PAV06_REGINAg0316041, mRNA:PAV06_REGINAg0316091, mRNA:PAV06_REGINAg0316121, mRNA:PAV06_REGINAg0316101, mRNA:PAV06_REGINAg0287291, mRNA:PAV06_REGINAg0315811, mRNA:PAV07_REGINAg0353961, mRNA:PAV01_REGINAg0039491, mRNA:PAV05_REGINAg0253161, mRNA:PAV03_REGINAg0171231, mRNA:PAV08_REGINAg0400391, mRNA:PAV03_REGINAg0171221, mRNA:PAV04_REGINAg0187261, mRNA:PAV01_REGINAg0050701, mRNA:PAV06_REGINAg0268221, mRNA:PAV06_REGINAg0305611, mRNA:PAV06_REGINAg0268281, mRNA:PAV03_REGINAg0155471, mRNA:PAV02_REGINAg0128991, mRNA:PAV07_REGINAg0344631, mRNA:000734F_QUIVER_OBJg0472511, mRNA:PAV05_REGINAg0253481, mRNA:PAV01_REGINAg0040341, mRNA:PAV05_REGINAg0253491, mRNA:PAV04_REGINAg0200391, mRNA:PAV07_REGINAg0321431, mRNA:PAV01_REGINAg0055221, mRNA:PAV05_REGINAg0230111, mRNA:PAV06_REGINAg0263891, mRNA:PAV06_REGINAg0268241, mRNA:PAV07_REGINAg0332471, mRNA:PAV01_REGINAg0015321, mRNA:PAV06_REGINAg0263901, mRNA:PAV06_REGINAg0268261, mRNA:PAV07_REGINAg0341431, mRNA:PAV08_REGINAg0380521, mRNA:PAV01_REGINAg0045821, mRNA:PAV01_REGINAg0010571, mRNA:PAV06_REGINAg0296221, mRNA:PAV01_REGINAg0066231, mRNA:PAV06_REGINAg0293331, mRNA:PAV06_REGINAg0293291, mRNA:PAV06_REGINAg0293321, mRNA:PAV04_REGINAg0191701, mRNA:000661F_QUIVER_OBJg0468611, mRNA:PAV06_REGINAg0298551, mRNA:PAV04_REGINAg0186651, mRNA:PAV06_REGINAg0263851, mRNA:PAV06_REGINAg0263871, mRNA:PAV06_REGINAg0263881, mRNA:PAV01_REGINAg0019891, mRNA:PAV07_REGINAg0355521, mRNA:PAV01_REGINAg0079091, mRNA:PAV04_REGINAg0226231, mRNA:PAV01_REGINAg0058271, mRNA:PAV04_REGINAg0211091, mRNA:PAV06_REGINAg0268251, mRNA:PAV06_REGINAg0305541, mRNA:PAV06_REGINAg0268191, mRNA:PAV06_REGINAg0268271, mRNA:PAV07_REGINAg0346091, mRNA:PAV02_REGINAg0132651

Subsystem: Phenylpropanoid biosynthesis